# De Novo Triacylglycerol Biosynthesis TG(22:0/14:0/22:2(13Z,16Z)) (PW135561)

Organism: Mus musculus
Category: Metabolic
Propagated by homology from PW020366

## Summary
A triglyceride (TG, triacylglycerol, TAG, or triacylglyceride) is an ester derived from glycerol and three fatty acids. Triglycerides are the main constituents of body fat in humans and other animals, as well as vegetable fat. They are also present in the blood to enable the bidirectional transference of adipose fat and blood glucose from the liver, and are a major component of human skin oils. (Wikipedia) De novo biosynthesis of triglycerides is also known as the phosphatidic acid pathway, and it is mainly associated with the liver and adipose tissue. All membrane-localized enzymes are coloured dark green in the image. First, dihydroxyacetone phosphate (or glycerone phosphate) from glycolysis is used by the cytosolic enzyme glycerol-3-phosphate dehydrogenase [NAD(+)] to synthesize sn-glycerol 3-phosphate. Second, the mitochondrial outer membrane enzyme glycerol-3-phosphate acyltransferase esterifies an acyl-group to the sn-1 position of sn-glycerol 3-phosphate to form 1-acyl-sn-glycerol 3-phosphate (lysophosphatidic acid or LPA). The next three steps are localized to the endoplasmic reticulum membrane. The enzyme 1-acyl-sn-glycerol-3-phosphate acyltransferase converts LPA into phosphatidic acid (1,2-diacyl-sn-glycerol 3-phosphate) by esterifying an acyl-group to the sn-2 position of the glycerol backbone. Next, magnesium-dependent phosphatidate phosphatase catalyzes the conversion of phosphatidic acid into diacylglycerol. Last, the enzyme diacylglycerol O-acyltransferase synthesizes triacylglycerol from diacylglycerol and a fatty acyl-CoA.

## Proteins
Glycerol-3-phosphate dehydrogenase [NAD(+)], cytoplasmic (Gpd1, P13707)

## Metabolites
Coenzyme A; DG(22:0/14:0/0:0); Dihydroxyacetone phosphate; Docosadienoyl-CoA; Docosanoyl-CoA; Glycerol 3-phosphate; Hydrogen Ion; LysoPA(22:0/0:0); NAD; NADH; PA(22:0/14:0); Phosphate; Tetradecanoyl-CoA ; TG(22:0/14:0/22:2(13Z,16Z)); Water

## Reactions among these elements
1. Dihydroxyacetone phosphate + NADH => Glycerol 3-phosphate + NAD; catalyst: Glycerol-3-phosphate dehydrogenase [NAD(+)], cytoplasmic (Gpd1)
2. Docosanoyl-CoA + Glycerol 3-phosphate => Coenzyme A + LysoPA(22:0/0:0); catalyst: Glycerol-3-phosphate acyltransferase (Gpam)
3. LysoPA(22:0/0:0) + Tetradecanoyl-CoA  => Coenzyme A + PA(22:0/14:0); catalyst: 1-Acyl-sn-glycerol-3-phosphate acyltransferase (Agpat2)
4. PA(22:0/14:0) + Water => DG(22:0/14:0/0:0) + Phosphate; catalyst: Phosphatidate phosphatase (Lpin1)
5. DG(22:0/14:0/0:0) + Docosadienoyl-CoA => TG(22:0/14:0/22:2(13Z,16Z)) + Coenzyme A; catalyst: Diacylglycerol O-acyltransferase